# Cardiolipin Biosynthesis CL(a-13:0/i-12:0/i-18:0/i-16:0)[rac] (SMP0375707)

Organism: Homo sapiens
Category: Metabolite Pathway / Metabolic

## Summary
Cardiolipin (CL) is an important component of the inner mitochondrial membrane where it constitutes about 20% of the total lipid composition. It is essential for the optimal function of numerous enzymes that are involved in mitochondrial energy metabolism (Wikipedia). Cardiolipin biosynthesis occurs mainly in the mitochondria, but there also exists an alternative synthesis route for CDP-diacylglycerol that takes place in the endoplasmic reticulum. This second route may supplement this pathway. All membrane-localized enzymes are coloured dark green in the image. First, dihydroxyacetone phosphate (or glycerone phosphate) from glycolysis is used by the cytosolic enzyme glycerol-3-phosphate dehydrogenase [NAD(+)] to synthesize sn-glycerol 3-phosphate. Second, the mitochondrial outer membrane enzyme glycerol-3-phosphate acyltransferase esterifies an acyl-group to the sn-1 position of sn-glycerol 3-phosphate to form 1-acyl-sn-glycerol 3-phosphate (lysophosphatidic acid or LPA). Third, the enzyme 1-acyl-sn-glycerol-3-phosphate acyltransferase converts LPA into phosphatidic acid (PA or 1,2-diacyl-sn-glycerol 3-phosphate) by esterifying an acyl-group to the sn-2 position of the glycerol backbone. PA is then transferred to the inner mitochondrial membrane to continue cardiolipin synthesis. Fourth, magnesium-dependent phosphatidate cytidylyltransferase catalyzes the conversion of PA into CDP-diacylglycerol. Fifth, CDP-diacylglycerol--glycerol-3-phosphate 3-phosphatidyltransferase synthesizes phosphatidylglycerophosphate (PGP). Sixth, phosphatidylglycerophosphatase and protein-tyrosine phosphatase dephosphorylates PGP to form phosphatidylglycerol (PG). Last, cardiolipin synthase catalyzes the synthesis of cardiolipin by transferring a phosphatidyl group from a second CDP-diacylglycerol to PG. It requires a divalent metal cation cofactor.

## Reactions among these elements
1. Dihydroxyacetone phosphate + NADH => Glycerol 3-phosphate + NAD; enzyme: Glycerol-3-phosphate dehydrogenase [NAD(+)], cytoplasmic (GPD1)
2. Anteisotridecanoyl-CoA + Glycerol 3-phosphate => Coenzyme A + LysoPA(a-13:0/0:0); enzyme: Glycerol-3-phosphate acyltransferase (GPAM)
3. LysoPA(a-13:0/0:0) + Isododecanoyl-CoA => PA(a-13:0/i-12:0) + Coenzyme A; enzyme: 1-Acyl-sn-glycerol-3-phosphate acyltransferase epsilon (AGPAT5)
4. Cytidine triphosphate + PA(a-13:0/i-12:0) => Pyrophosphate + CDP-DG(a-13:0/i-12:0); enzyme: Phosphatidate cytidylyltransferase 2 (CDS2)
5. CDP-DG(a-13:0/i-12:0) + Glycerol 3-phosphate => PGP(a-13:0/i-12:0) + Cytidine monophosphate; enzyme: CDP-diacylglycerol--glycerol-3-phosphate 3-phosphatidyltransferase, mitochondrial (PGS1)

## Proteins
Glycerol-3-phosphate dehydrogenase [NAD(+)], cytoplasmic (GPD1, P21695); 1-Acyl-sn-glycerol-3-phosphate acyltransferase epsilon (AGPAT5, Q9NUQ2); Phosphatidate cytidylyltransferase 2 (CDS2, O95674); CDP-diacylglycerol--glycerol-3-phosphate 3-phosphatidyltransferase, mitochondrial (PGS1, Q32NB8); Phosphatidylglycerophosphatase and protein-tyrosine phosphatase 1 (PTPMT1, Q8WUK0); Cardiolipin synthase (CRLS1, Q9UJA2); Glycerol-3-phosphate acyltransferase

## Genes in the diagram
GPAM

## Metabolites
Anteisotridecanoyl-CoA; CDP-DG(a-13:0/i-12:0); CDP-DG(i-18:0/i-16:0); Coenzyme A; Cytidine monophosphate; Cytidine triphosphate; Dihydroxyacetone phosphate; Glycerol 3-phosphate; Hydrogen Ion; Isododecanoyl-CoA; LysoPA(a-13:0/0:0); NAD; NADH; PA(a-13:0/i-12:0); PG(16:0/16:0); PGP(a-13:0/i-12:0); Phosphate; Pyrophosphate; Water

## References
PMID 16678169, PMID 21173190, PMID 22409430, PMID 18238778, PMID 16460752, PMID 24549054, PMID 7772607, PMID 14702039, PMID 17974005